AGORA2 Helicobacter pylori CPY1313: Terpenoid backbone biosynthesis
Organism: Helicobacter pylori CPY1313
14 reactions and 9 genes.
Reactions are grouped by the subsystem they have in other AGORA2 strains.

1. 1-deoxy-D-xylulose 5-phosphate synthase (DXPS), EC 4.1.3.37
   Glyceraldehyde 3-phosphate + H+ + Pyruvate → CO2 + 1-deoxy-D-xylulose 5-phosphate  (cytoplasm)
   Genes: 992014.3.969.peg
   MetaNetX MNXR55306

2. 1-deoxy-D-xylulose reductoisomerase, reversible (DXPRIr), EC 1.1.1.267
   1-deoxy-D-xylulose 5-phosphate + H+ + NADPH ⇌ 2-C-methyl-D-erythritol 4-phosphate + NADP+  (cytoplasm)
   Genes: AYS61_RS03700 or WP_000260836.1
   MetaNetX MNXR1818

3. 2-C-methyl-D-erythritol 4-phosphate cytidylyltransferase (MEPCT), EC 2.7.7.60
   2-C-methyl-D-erythritol 4-phosphate + CTP + H+ → 4-(cytidine 5-diphospho)-2-C-methyl-D-erythritol + Diphosphate  (cytoplasm)
   Genes: AYS61_RS04765
   MetaNetX MNXR69431

4. 4-(cytidine 5-diphospho)-2-C-methyl-D-erythritol kinase (CDPMEK), EC 2.7.1.148
   4-(cytidine 5-diphospho)-2-C-methyl-D-erythritol + ATP → 2-phospho-4-(cytidine 5-diphospho)-2-C-methyl-D-erythritol + ADP + H+  (cytoplasm)
   Genes: AYS61_RS06850
   MetaNetX MNXR1102

5. 2-C-methyl-D-erythritol 2,4-cyclodiphosphate synthase (MECDPS), EC 4.6.1.12
   2-phospho-4-(cytidine 5-diphospho)-2-C-methyl-D-erythritol → 2-C-methyl-D-erythritol 2,4-cyclodiphosphate + CMP  (cytoplasm)
   Genes: AYS61_RS04765
   MetaNetX MNXR3474

6. 2C-methyl-D-erythritol 2,4 cyclodiphosphate dehydratase (MECDPDH2), EC 1.17.7.1
   2-C-methyl-D-erythritol 2,4-cyclodiphosphate + NADH → 1-hydroxy-2-methyl-2-(E)-butenyl 4-diphosphate + H2O + NAD+  (cytoplasm)
   Genes: AYS61_RS01210
   MetaNetX MNXR55700

7. 1-hydroxy-2-methyl-2-(E)-butenyl 4-diphosphate reductase (dmpp) (DMPPS), EC 1.17.1.2
   1-hydroxy-2-methyl-2-(E)-butenyl 4-diphosphate + H+ + NADH → Dimethylallyl diphosphate + H2O + NAD+  (cytoplasm)
   Genes: WP_000403560.1 or AYS61_RS05045
   MetaNetX MNXR68731

8. 4-hydroxy-3-methylbut-2-enyl diphosphate reductase (NADP), reversible (DMPPS2r), EC 1.17.1.2
   1-hydroxy-2-methyl-2-(E)-butenyl 4-diphosphate + H+ + NADPH ⇌ Dimethylallyl diphosphate + H2O + NADP+  (cytoplasm)
   Genes: WP_000403560.1 or AYS61_RS05045
   MetaNetX MNXR71767

9. dimethylallyl-diphosphate:leachianone-G 2-dimethylallyltransferase (LCNGDMAT)
   Dimethylallyl diphosphate + Leachianone G ⇌ Diphosphate + Sophoraflavanone G  (cytoplasm)
   Genes: AYS61_RS06705

10. 1-hydroxy-2-methyl-2-(E)-butenyl 4-diphosphate reductase (ipdp) (IPDPS), EC 1.17.1.2
   1-hydroxy-2-methyl-2-(E)-butenyl 4-diphosphate + H+ + NADH → H2O + Isopentenyl diphosphate + NAD+  (cytoplasm)
   Genes: AYS61_RS05045 or WP_000403560.1
   MetaNetX MNXR55660

11. all-trans-Heptaprenyltransferase (HETT), EC 2.5.1.90
   all-trans-Heptaprenyl diphosphate + Isopentenyl diphosphate → all-trans-Octaprenyl diphosphate + Diphosphate  (cytoplasm)
   MetaNetX MNXR74518

12. trans-hexaprenyltranstransferase (HEXTT), EC 2.5.1.30
   all-trans-Hexaprenyl diphosphate + Isopentenyl diphosphate → all-trans-Heptaprenyl diphosphate + Diphosphate  (cytoplasm)
   MetaNetX MNXR69238

13. Hexaprenyl-pyrophosphate-synthase (IPFPHS), EC 2.5.1.83
   Farnesyl diphosphate + 3 Isopentenyl diphosphate → all-trans-Hexaprenyl diphosphate + 3 Diphosphate  (cytoplasm)
   MetaNetX MNXR57406

14. isopentenyl-diphosphateNAD(P)+ oxidoreductase (IPDPS2), EC 1.17.1.2
   1-hydroxy-2-methyl-2-(E)-butenyl 4-diphosphate + H+ + NADPH → H2O + Isopentenyl diphosphate + NADP+  (cytoplasm)
   Genes: WP_000403560.1 or AYS61_RS05045
   MetaNetX MNXR57060